Cardiolipin Biosynthesis CL(i-12:0/i-15:0/i-21:0/a-25:0) (SMP0052306, PW053214)

Organism: Homo sapiens
Category: Disease

Description
Cardiolipin (CL) is an important component of the inner mitochondrial membrane where it constitutes about 20% of the total lipid composition. It is essential for the optimal function of numerous enzymes that are involved in mitochondrial energy metabolism. (Wikipedia) Cardiolipin biosynthesis occurs mainly in the mitochondria, but there also exists an alternative synthesis route for CDP-diacylglycerol that takes place in the endoplasmic reticulum. This second route may supplement this pathway. All membrane-localized enzymes are coloured dark green in the image. First, dihydroxyacetone phosphate (or glycerone phosphate) from glycolysis is used by the cytosolic enzyme glycerol-3-phosphate dehydrogenase [NAD(+)] to synthesize sn-glycerol 3-phosphate. Second, the mitochondrial outer membrane enzyme glycerol-3-phosphate acyltransferase esterifies an acyl-group to the sn-1 position of sn-glycerol 3-phosphate to form 1-acyl-sn-glycerol 3-phosphate (lysophosphatidic acid or LPA). Third, the enzyme 1-acyl-sn-glycerol-3-phosphate acyltransferase converts LPA into phosphatidic acid (PA or 1,2-diacyl-sn-glycerol 3-phosphate) by esterifying an acyl-group to the sn-2 position of the glycerol backbone. PA is then transferred to the inner mitochondrial membrane to continue cardiolipin synthesis. Fourth, magnesium-dependent phosphatidate cytidylyltransferase catalyzes the conversion of PA into CDP-diacylglycerol. Fifth, CDP-diacylglycerol--glycerol-3-phosphate 3-phosphatidyltransferase synthesizes phosphatidylglycerophosphate (PGP). Sixth, phosphatidylglycerophosphatase and protein-tyrosine phosphatase dephosphorylates PGP to form phosphatidylglycerol (PG). Last, cardiolipin synthase catalyzes the synthesis of cardiolipin by transferring a phosphatidyl group from a second CDP-diacylglycerol to PG. It requires a divalent metal cation cofactor. Newly synthesized cardiolipins undergo remodeling, a process carried out by the enzyme tafazzin. A mutated tafazzin gene disrupts this post-synthetic remodeling and causes Barth syndrome (BTHS), an X-linked human disease (PMID: 16973164). BTHS patients seem to lack acyl specificity and consequently, many potential cardiolipin species can exist (PMID: 16226238).

Reactions
1. NADH + Dihydroxyacetone phosphate + Hydrogen Ion => NAD + Glycerol 3-phosphate; catalyst: Glycerol-3-phosphate dehydrogenase [NAD(+)], cytoplasmic (GPD1)
2. Isododecanoyl-CoA + Glycerol 3-phosphate => Coenzyme A + LPA(i-12:0/0:0); catalyst: Glycerol-3-phosphate acyltransferase 1, mitochondrial (GPAM)
3. LPA(i-12:0/0:0) + Isopentadecanoyl-CoA => Coenzyme A + PA(i-12:0/i-15:0); catalyst: 1-acyl-sn-glycerol-3-phosphate acyltransferase epsilon (AGPAT5)
4. Cytidine triphosphate + PA(i-12:0/i-15:0) => Pyrophosphate + CDP-DG(i-12:0/i-15:0); catalyst: Phosphatidate cytidylyltransferase 2 (CDS2); EC 2.7.7.41
5. Glycerol 3-phosphate + CDP-DG(i-12:0/i-15:0) => PGP(i-12:0/i-15:0) + Cytidine monophosphate; catalyst: CDP-diacylglycerol--glycerol-3-phosphate 3-phosphatidyltransferase, mitochondrial (PGS1); EC 2.7.8.5
6. PGP(i-12:0/i-15:0) + Water => PG(i-12:0/i-15:0) + Phosphate; catalyst: Phosphatidylglycerophosphatase and protein-tyrosine phosphatase 1 (PTPMT1)
7. CDP-DG(i-21:0/a-25:0) + PG(i-12:0/i-15:0) => Cytidine monophosphate + CL(i-12:0/i-15:0/i-21:0/a-25:0); catalyst: Cardiolipin synthase (CRLS1)

Linked pathways
Glycolysis via Dihydroxyacetone phosphate

Proteins
Phosphatidate cytidylyltransferase 2 (CDS2, O95674); Cardiolipin synthase (CRLS1, Q9UJA2); CDP-diacylglycerol--glycerol-3-phosphate 3-phosphatidyltransferase, mitochondrial (PGS1, Q32NB8); Glycerol-3-phosphate acyltransferase 1, mitochondrial (GPAM, Q9HCL2); Glycerol-3-phosphate dehydrogenase [NAD(+)], cytoplasmic (GPD1, P21695); Phosphatidylglycerophosphatase and protein-tyrosine phosphatase 1 (PTPMT1, Q8WUK0); 1-acyl-sn-glycerol-3-phosphate acyltransferase epsilon (AGPAT5, Q9NUQ2)

Metabolites
CDP-DG(i-12:0/i-15:0); CDP-DG(i-21:0/a-25:0); CL(i-12:0/i-15:0/i-21:0/a-25:0); Coenzyme A; Cytidine monophosphate; Cytidine triphosphate; Dihydroxyacetone phosphate; Glycerol 3-phosphate; Hydrogen Ion; Isododecanoyl-CoA; Isopentadecanoyl-CoA; LPA(i-12:0/0:0); NAD; NADH; PA(i-12:0/i-15:0); PG(i-12:0/i-15:0); PGP(i-12:0/i-15:0); Phosphate; Pyrophosphate; Water

References
PMID 16678169, PMID 21173190, PMID 22409430, PMID 18238778, PMID 16460752, PMID 24549054, PMID 7772607, PMID 14702039, PMID 17974005